1496.5987.PATRIC.KEGGprot.bhi (csbl/cdifficile_diet_interactions): Valine, leucine and isoleucine biosynthesis
Organism: an organism or community that the file does not name
14 reactions and 8 genes.
The model file names no subsystems; reactions are grouped by the subsystem or pathway that their identifiers have in BiGG, VMH, KEGG or MetaCyc, so a group may be only a fragment of its pathway.
The model names genes by KEGG entries, such as cdf:CD630_20140. These are probably homologs, not this organism's own genes.

reaction | equation | compartment | EC | gene rule | PMID
Dihydroxy-Acid Dehydratase | 2,3-Dihydroxy-3-methylvalerate → H2O + 3MOP | cytosol | 4.2.1.9 | cdf:CD630_20140 | -
(S)-2-Acetolactate methylmutase | (2S)-2-hydroxy-2-methyl-3-oxobutanoate ⇌ 2-Oxo-3-hydroxyisovalerate | cytosol | 1.1.1.86, 5.4.99.3 | cdc:CD196_1436 | -
(R)-2,3-Dihydroxy-3-methylbutanoate:NADP+ oxidoreductase | NADP + 2,3-Dihydroxy-isovalerate ⇌ NADPH + H+ + 2-Oxo-3-hydroxyisovalerate | cytosol | 1.1.1.86 | cdc:CD196_1436 | -
(R)-2,3-Dihydroxy-3-methylpentanoate:NADP+ oxidoreductase | NADP + 2,3-Dihydroxy-3-methylvalerate ⇌ NADPH + H+ + (R)-3-Hydroxy-3-methyl-2-oxopentanoate | cytosol | 1.1.1.86 | cdc:CD196_1436 | -
(S)-2-Aceto-2-hydroxybutanoate:NADP+ oxidoreductase (isomerizing) | 2-Aceto-2-hydroxybutanoate ⇌ (R)-3-Hydroxy-3-methyl-2-oxopentanoate | cytosol | 1.1.1.86, 5.4.99.3 | cdc:CD196_1436 | -
Valine--Pyruvate Aminotransferase | L-Valine + Pyruvate ⇌ L-Alanine + 3-Methyl-2-oxobutanoate | cytosol | 2.6.1.66 | nei:BG910_00260 | -
2-Isopropylmalate Synthase | H2O + Acetyl-CoA + 3-Methyl-2-oxobutanoate → 2-Isopropylmalate + CoA + H+ | cytosol | 2.3.3.13, 4.1.3.12 | cdf:CD630_09890 | -
Isopropylmalate Isomerase | 2-Isopropylmalate ⇌ H2O + 2-Isopropylmaleate | cytosol | 4.2.1.33 | cdf:CD630_09910 or cdf:CD630_09900 | -
Isopropylmalate Isomerase | 3-Isopropylmalate ⇌ 2-Isopropylmaleate + H2O | cytosol | 4.2.1.33 | cdf:CD630_09910 or cdf:CD630_09900 | -
(2R,3S)-3-isopropylmalate:NAD+ oxidoreductase | 3-Isopropylmalate + NAD ⇌ 2-isopropyl-3-oxosuccinate + NADH + H+ | cytosol | 1.1.1.85 | cdf:CD630_09920 | -
(R)-2-Methylmalate Hydro-Lyase | D-Citramalate ⇌ H2O + Citraconate | cytosol | 4.2.1.35 | cdf:CD630_09910 or cdf:CD630_09900 | -
2-methylmaleate hydratase | Citraconate + H2O ⇌ D-erythro-3-Methylmalate | cytosol | - | cdf:CD630_09910 or cdf:CD630_09900 | -
(2R,3S)-3-methylmalate:NAD+ oxidoreductase | D-erythro-3-Methylmalate + NAD → NADH + CO2 + 2-Oxobutyrate | cytosol | 1.1.1.85 | cdf:CD630_09920 | -
Acetolactate Synthase | Pyruvate + H+ + 2-Oxobutyrate ⇌ CO2 + 2-Aceto-2-hydroxybutanoate | cytosol | 2.2.1.6 | cdf:CD630_15660 | -